One subsystem of BiGGr 562_30373, a genome-scale metabolic model of Escherichia coli (genome 562.30373): 8 reactions and 9 genes.
The model file names no subsystems; reactions are grouped by the subsystem or pathway that their identifiers have in BiGG, VMH, KEGG or MetaCyc, so a group may be only a fragment of its pathway.

1. histidinol dehydrogenase, EC 1.1.1.23
   H2O + L-histidinol(1+) + 2 NAD(1-) -> 3 hydron + L-histidine zwitterion + 2 NADH(2-)  (cytosol)
   Genes: APNONMDG_01622

2. phosphoribosylpyrophosphate synthetase, EC 2.7.6.1
   ATP(4-) + D-ribofuranose 5-phosphate(2-) <-> adenosine 5'-monophosphate(2-) + hydron + 5-O-phosphonato-alpha-D-ribofuranosyl diphosphate(5-)  (cytosol)
   Genes: APNONMDG_02399

3. ATP phosphoribosyltransferase, EC 2.4.2.17
   ATP(4-) + 5-O-phosphonato-alpha-D-ribofuranosyl diphosphate(5-) -> diphosphate(3-) + 1-(5-phospho-beta-D-ribosyl)-ATP(6-)  (cytosol)
   Genes: APNONMDG_01623

4. phosphoribosyl-ATP pyrophosphatase, EC 3.6.1.31
   H2O + 1-(5-phospho-beta-D-ribosyl)-ATP(6-) -> hydron + diphosphate(3-) + 1-(5-phosphonato-beta-D-ribosyl)-5'-AMP(4-)  (cytosol)
   Genes: APNONMDG_01616

5. 1-(5-phosphoribosyl)-5-[(5-phosphoribosylamino)methylideneamino)imidazole-4-carboxamide isomerase, EC 5.3.1.16
   1-(5-phospho-beta-D-ribosyl)-5-[(5-phospho-beta-D-ribosylamino)methylideneamino]imidazole-4-carboxamide(4-) <-> 5-[(5-phospho-1-deoxy-D-ribulos-1-ylimino)methylamino]-1-(5-phospho-beta-D-ribosyl)imidazole-4-carboxamide(4-)  (cytosol)
   Genes: APNONMDG_01618

6. Imidazole-glycerol-3-phosphate synthase, EC 2.4.2.-, 4.1.3.-, 4.3.2.
   L-glutamine + 5-[(5-phospho-1-deoxy-D-ribulos-1-ylimino)methylamino]-1-(5-phospho-beta-D-ribosyl)imidazole-4-carboxamide(4-) -> 5-amino-1-(5-phospho-D-ribosyl)imidazole-4-carboxamide(2-) + D-erythro-1-(imidazol-4-yl)glycerol 3-phosphate(2-) + L-glutamate(1-) + hydron  (cytosol)
   Genes: APNONMDG_01619 and APNONMDG_01617

7. imidazoleglycerol-phosphate dehydratase, EC 4.2.1.19
   D-erythro-1-(imidazol-4-yl)glycerol 3-phosphate(2-) -> H2O + 3-(imidazol-4-yl)-2-oxopropyl phosphate(2-)  (cytosol)
   Genes: APNONMDG_01620

8. histidinol-phosphate transaminase, EC 2.6.1.9
   L-glutamate(1-) + 3-(imidazol-4-yl)-2-oxopropyl phosphate(2-) -> 2-oxoglutarate(2-) + L-histidinol phosphate(1-)  (cytosol)
   Genes: APNONMDG_01621

Genes: APNONMDG_01623, APNONMDG_01622, APNONMDG_01620, APNONMDG_02399, APNONMDG_01616, APNONMDG_01618, APNONMDG_01621, APNONMDG_01619, APNONMDG_01617

Subsystem: Histidine metabolism